One subsystem of AA4 (Toepfer-Lab/C7-maize-syncom), a genome-scale metabolic model of an organism or community that the file does not name: 5 reactions and 8 genes.
The model file names no subsystems; reactions are grouped by the subsystem or pathway that their identifiers have in BiGG, VMH, KEGG or MetaCyc, so a group may be only a fragment of its pathway.

- ATP + L-Glutamate + Ammonium -> ADP + L-Glutamine + H+ + Phosphate in the cytosol. Glutamine synthetase (EC 6.3.1.2), encoded by WP_014172249.1 or WP_079231857.1.
- L-Glutamine + H2O -> L-Glutamate + Ammonium in the cytosol. Glutaminase (EC 1.4.1.13, 1.4.7.1, 3.5.1.2, 3.5.1.38, 4.3.3.6, 6.3.4.2, 6.3.5.2, 6.3.5.4, 6.3.5.5), encoded by WP_025204200.1 or WP_079230856.1.
- L-Glutamate + H2O + NAD+ <-> 2-Oxoglutarate + H+ + NADH + Ammonium in the cytosol. Glutamate dehydrogenase  NAD (EC 1.4.1.2, 1.4.1.3, 1.4.1.4), encoded by WP_014169652.1.
- L-Glutamate + H2O + NADP+ <-> 2-Oxoglutarate + H+ + NADPH + Ammonium in the cytosol. Glutamate dehydrogenase (NADP) (EC 1.4.1.13, 1.4.1.3, 1.4.1.4), encoded by WP_014169652.1 or (WP_020883515.1 and WP_126487997.1).
- 2-Oxoglutarate + L-Glutamine + H+ + NADPH -> 2 L-Glutamate + NADP+ in the cytosol. Glutamate synthase (NADPH) (EC 1.4.1.13), encoded by WP_079231801.1 or (WP_020883515.1 and WP_126487997.1).

Subsystem: Glutamate metabolism